One subsystem of UTI89 (PaulineGHG/aucomana), a genome-scale metabolic model of an organism or community that the file does not name: 5 reactions and 5 genes.

- H2O + acetyl-CoA + 3-methyl-2-oxobutanoate → H+ + (2S)-2-isopropylmalate + CoA in the cytosol. 2-isopropylmalate synthase, encoded by UTI89_C0081.
- 2-isopropylmaleate + H2O ⇌ (2S)-2-isopropylmalate in the cytosol. 3-isopropylmalate dehydratase, encoded by (UTI89_C0078) or (UTI89_C0079).
- (2R,3S)-3-isopropylmalate + NAD+ → (2S)-2-isopropyl-3-oxosuccinate + NADH + H+ in the cytosol. 3-isopropylmalate dehydrogenase, encoded by (UTI89_C0080) or (UTI89_C3165).
- H+ + (2S)-2-isopropyl-3-oxosuccinate → 4-methyl-2-oxopentanoate + CO2 in the cytosol. 2-Oxo-4-methyl-3-carboxypentanoate decarboxylation, no gene assigned.
- (2R,3S)-3-isopropylmalate ⇌ 2-isopropylmaleate + H2O in the cytosol. 3-isopropylmalate dehydratase, encoded by (UTI89_C0078) or (UTI89_C0079).

Genes: UTI89_C0081, UTI89_C0080, UTI89_C3165, UTI89_C0078, UTI89_C0079

Subsystem: 3-methylbutanol biosynthesis (engineered)